Peptide metabolism in an organism or community that the file does not name
Subsystem of Pseudomonas_E_iridis_S35_bc30_testmultiplegenomes (TheMEMOLab/SalmonMicrobialGenomeAtlas_SMGA), a genome-scale metabolic model of an organism or community that the file does not name. It holds 18 reactions and 4 genes.

1. Hydrolysis of L-alanyl-L-aspartate
   L-alanyl-L-aspartate + Water <=> L-alanine + L-aspartate  (cytosol)
   Genes: (Pseudomonas_E_iridis_S35_bc30__testmultiplegenomes.RAST.CDS.4389 or Pseudomonas_E_iridis_S35_bc30__testmultiplegenomes.RAST.CDS.2230) or Pseudomonas_E_iridis_S35_bc30__testmultiplegenomes.RAST.CDS.3071 or Pseudomonas_E_iridis_S35_bc30__testmultiplegenomes.RAST.CDS.4503

2. Hydrolysis of L-alanyl-L-glutamine
   L-alanyl-L-glutamine + Water <=> L-alanine + L-glutamine  (cytosol)
   Genes: (Pseudomonas_E_iridis_S35_bc30__testmultiplegenomes.RAST.CDS.4389 or Pseudomonas_E_iridis_S35_bc30__testmultiplegenomes.RAST.CDS.2230) or Pseudomonas_E_iridis_S35_bc30__testmultiplegenomes.RAST.CDS.3071 or Pseudomonas_E_iridis_S35_bc30__testmultiplegenomes.RAST.CDS.4503

3. Hydrolysis of L-alanyl-L-glutamate
   L-alanyl-L-glutamate + Water <=> L-alanine + L-glutamate  (cytosol)
   Genes: (Pseudomonas_E_iridis_S35_bc30__testmultiplegenomes.RAST.CDS.4389 or Pseudomonas_E_iridis_S35_bc30__testmultiplegenomes.RAST.CDS.2230) or Pseudomonas_E_iridis_S35_bc30__testmultiplegenomes.RAST.CDS.3071 or Pseudomonas_E_iridis_S35_bc30__testmultiplegenomes.RAST.CDS.4503

4. Hydrolysis of L-alanylglycine
   L-alanylglycine + Water <=> L-alanine + Glycine  (cytosol)
   Genes: (Pseudomonas_E_iridis_S35_bc30__testmultiplegenomes.RAST.CDS.4389 or Pseudomonas_E_iridis_S35_bc30__testmultiplegenomes.RAST.CDS.2230) or Pseudomonas_E_iridis_S35_bc30__testmultiplegenomes.RAST.CDS.3071 or Pseudomonas_E_iridis_S35_bc30__testmultiplegenomes.RAST.CDS.4503

5. Hydrolysis of L-alanyl-L-histidine
   L-alanyl-L-histidine + Water <=> L-alanine + L-histidine  (cytosol)
   Genes: (Pseudomonas_E_iridis_S35_bc30__testmultiplegenomes.RAST.CDS.4389 or Pseudomonas_E_iridis_S35_bc30__testmultiplegenomes.RAST.CDS.2230) or Pseudomonas_E_iridis_S35_bc30__testmultiplegenomes.RAST.CDS.3071 or Pseudomonas_E_iridis_S35_bc30__testmultiplegenomes.RAST.CDS.4503

6. Hydrolysis of L-alanyl-L-leucine
   L-alanyl-L-leucine + Water <=> L-alanine + L-leucine  (cytosol)
   Genes: (Pseudomonas_E_iridis_S35_bc30__testmultiplegenomes.RAST.CDS.4389 or Pseudomonas_E_iridis_S35_bc30__testmultiplegenomes.RAST.CDS.2230) or Pseudomonas_E_iridis_S35_bc30__testmultiplegenomes.RAST.CDS.3071 or Pseudomonas_E_iridis_S35_bc30__testmultiplegenomes.RAST.CDS.4503

7. Hydrolysis of L-alanyl-L-threonine
   L-alanyl-L-threonine + Water <=> L-alanine + L-threonine  (cytosol)
   Genes: (Pseudomonas_E_iridis_S35_bc30__testmultiplegenomes.RAST.CDS.4389 or Pseudomonas_E_iridis_S35_bc30__testmultiplegenomes.RAST.CDS.2230) or Pseudomonas_E_iridis_S35_bc30__testmultiplegenomes.RAST.CDS.3071 or Pseudomonas_E_iridis_S35_bc30__testmultiplegenomes.RAST.CDS.4503

8. Hydrolysis of L-methionyl-L-alanine
   Water + L-methionyl-L-alanine <=> L-alanine + L-methionine  (cytosol)
   Genes: (Pseudomonas_E_iridis_S35_bc30__testmultiplegenomes.RAST.CDS.4389 or Pseudomonas_E_iridis_S35_bc30__testmultiplegenomes.RAST.CDS.2230) or Pseudomonas_E_iridis_S35_bc30__testmultiplegenomes.RAST.CDS.3071 or Pseudomonas_E_iridis_S35_bc30__testmultiplegenomes.RAST.CDS.4503

9. Hydrolysis of Glycyl-L-methionine
   Glycyl-L-methionine + Water <=> Glycine + L-methionine  (cytosol)
   Genes: (Pseudomonas_E_iridis_S35_bc30__testmultiplegenomes.RAST.CDS.4389 or Pseudomonas_E_iridis_S35_bc30__testmultiplegenomes.RAST.CDS.2230) or Pseudomonas_E_iridis_S35_bc30__testmultiplegenomes.RAST.CDS.3071 or Pseudomonas_E_iridis_S35_bc30__testmultiplegenomes.RAST.CDS.4503

10. Hydrolysis of Glycyl-L-asparagine
   Glycyl-L-asparagine + Water <=> L-asparagine + Glycine  (cytosol)
   Genes: (Pseudomonas_E_iridis_S35_bc30__testmultiplegenomes.RAST.CDS.2230 or Pseudomonas_E_iridis_S35_bc30__testmultiplegenomes.RAST.CDS.4389) or Pseudomonas_E_iridis_S35_bc30__testmultiplegenomes.RAST.CDS.3071 or Pseudomonas_E_iridis_S35_bc30__testmultiplegenomes.RAST.CDS.4503

11. Hydrolysis of Glycyl-L-aspartate
   Glycyl-L-aspartate + Water <=> L-aspartate + Glycine  (cytosol)
   Genes: (Pseudomonas_E_iridis_S35_bc30__testmultiplegenomes.RAST.CDS.2230 or Pseudomonas_E_iridis_S35_bc30__testmultiplegenomes.RAST.CDS.4389) or Pseudomonas_E_iridis_S35_bc30__testmultiplegenomes.RAST.CDS.3071 or Pseudomonas_E_iridis_S35_bc30__testmultiplegenomes.RAST.CDS.4503

12. Hydrolysis of Glycyl-L-glutamine
   Glycyl-L-glutamine + Water <=> L-glutamine + Glycine  (cytosol)
   Genes: (Pseudomonas_E_iridis_S35_bc30__testmultiplegenomes.RAST.CDS.2230 or Pseudomonas_E_iridis_S35_bc30__testmultiplegenomes.RAST.CDS.4389) or Pseudomonas_E_iridis_S35_bc30__testmultiplegenomes.RAST.CDS.3071 or Pseudomonas_E_iridis_S35_bc30__testmultiplegenomes.RAST.CDS.4503

13. Hydrolysis of Glycyl-L-glutamate
   Glycyl-L-glutamate + Water <=> L-glutamate + Glycine  (cytosol)
   Genes: (Pseudomonas_E_iridis_S35_bc30__testmultiplegenomes.RAST.CDS.4389 or Pseudomonas_E_iridis_S35_bc30__testmultiplegenomes.RAST.CDS.2230) or Pseudomonas_E_iridis_S35_bc30__testmultiplegenomes.RAST.CDS.3071 or Pseudomonas_E_iridis_S35_bc30__testmultiplegenomes.RAST.CDS.4503

14. Hydrolysis of Glycylleucine, EC 3.4.11.2
   Glycylleucine + Water <=> Glycine + L-leucine  (cytosol)
   Genes: (Pseudomonas_E_iridis_S35_bc30__testmultiplegenomes.RAST.CDS.4389 or Pseudomonas_E_iridis_S35_bc30__testmultiplegenomes.RAST.CDS.2230) or Pseudomonas_E_iridis_S35_bc30__testmultiplegenomes.RAST.CDS.3071 or Pseudomonas_E_iridis_S35_bc30__testmultiplegenomes.RAST.CDS.4503

15. Hydrolysis of Glycylphenylalanine, EC 3.4.11.2, 3.4.13
   Glycylphenylalanine + Water <=> Glycine + L-phenylalanine  (cytosol)
   Genes: (Pseudomonas_E_iridis_S35_bc30__testmultiplegenomes.RAST.CDS.4389 or Pseudomonas_E_iridis_S35_bc30__testmultiplegenomes.RAST.CDS.2230) or Pseudomonas_E_iridis_S35_bc30__testmultiplegenomes.RAST.CDS.3071 or Pseudomonas_E_iridis_S35_bc30__testmultiplegenomes.RAST.CDS.4503

16. Hydrolysis of Prolylglycine, EC 3.4.13.18
   Glycylproline + Water <=> Glycine + L-proline  (cytosol)
   Genes: (Pseudomonas_E_iridis_S35_bc30__testmultiplegenomes.RAST.CDS.2230 or Pseudomonas_E_iridis_S35_bc30__testmultiplegenomes.RAST.CDS.4389) or Pseudomonas_E_iridis_S35_bc30__testmultiplegenomes.RAST.CDS.3071 or Pseudomonas_E_iridis_S35_bc30__testmultiplegenomes.RAST.CDS.4503

17. Hydrolysis of Glycyl-L-tyrosine
   Glycyl-L-tyrosine + Water <=> Glycine + L-tyrosine  (cytosol)
   Genes: (Pseudomonas_E_iridis_S35_bc30__testmultiplegenomes.RAST.CDS.2230 or Pseudomonas_E_iridis_S35_bc30__testmultiplegenomes.RAST.CDS.4389) or Pseudomonas_E_iridis_S35_bc30__testmultiplegenomes.RAST.CDS.3071 or Pseudomonas_E_iridis_S35_bc30__testmultiplegenomes.RAST.CDS.4503

18. Gly-Cys aminopeptidase
   Gly-Cys + Water => L-cysteine + Glycine  (cytosol)
   Genes: (Pseudomonas_E_iridis_S35_bc30__testmultiplegenomes.RAST.CDS.2230 or Pseudomonas_E_iridis_S35_bc30__testmultiplegenomes.RAST.CDS.4389) or Pseudomonas_E_iridis_S35_bc30__testmultiplegenomes.RAST.CDS.3071 or Pseudomonas_E_iridis_S35_bc30__testmultiplegenomes.RAST.CDS.4503